One subsystem of Bacteroides fragilis 638R (maitevs/proyecto_redes), a genome-scale metabolic model of Bacteroides fragilis 638R: 3 reactions and 6 genes.
The model file names no subsystems; reactions are grouped by the subsystem or pathway that their identifiers have in BiGG, VMH, KEGG or MetaCyc, so a group may be only a fragment of its pathway.

- H2O + Raffinose -> D-Galactose + Sucrose in the cytosol. Raffinose galactohydrolase (EC 3.2.1, 3.2.1.22), encoded by 862962_26_peg_1512 or 862962_26_peg_284 or 862962_26_peg_290 or 862962_26_peg_4462 or 862962_26_peg_560.
- ATP-energy + D-Galactose -> ADP + D-galactopyranose 1-phosphate + H+ in the cytosol. Galactokinase, encoded by 862962_26_peg_1671.
- D-galactopyranose 1-phosphate + H+ + UTP <-> Diphosphate + UDP-D-galactose(2-) in the cytosol. Galactose-1-Phosphate Uridylyltransferase (EC 2.7.7.10, 2.7.7.64), no gene assigned.

Genes: 862962_26_peg_1512, 862962_26_peg_284, 862962_26_peg_290, 862962_26_peg_4462, 862962_26_peg_560, 862962_26_peg_1671

Subsystem: Galactose metabolism